One subsystem of Lactobacillus taiwanensis strain 111z (Tjmoutinho/Lactobacillus), a genome-scale metabolic model of Lactobacillus taiwanensis: 6 reactions and 2 genes.
The model file names no subsystems; reactions are grouped by the subsystem or pathway that their identifiers have in BiGG, VMH, KEGG or MetaCyc, so a group may be only a fragment of its pathway.

1. chenodeoxycholoyltaurine amidohydrolase, EC 3.5.1.24, 3.5.1.74
   H2O + Taurochenodeoxycholate <=> Taurine + Chenodiol  (cytosol)
   Genes: 508451_._16_._peg_._1432

2. Taurocholate amidohydrolase, EC 3.5.1.24
   H2O + Taurocholate <=> Taurine + Cholate  (cytosol)
   Genes: 508451_._16_._peg_._1432

3. Glycocholate amidohydrolase, EC 3.5.1.24
   H2O + Glycocholate <=> Glycine + Cholate  (cytosol)
   Genes: 508451_._16_._peg_._1432

4. Glycochenodeoxycholate amidohydrolase, EC 3.5.1.24
   H2O + Glycochenodeoxycholate <=> Glycine + Chenodiol  (cytosol)
   Genes: 508451_._16_._peg_._1432

5. 3alpha,7alpha,12alpha-trihydroxy-5beta-cholanoyl-CoA:propanoyl-CoA C-acyltransferase, EC 2.3.1.176
   Propionyl-CoA + Choloyl-CoA <=> CoA + 3alpha,7alpha,12alpha-Trihydroxy-5beta-24-oxocholestanoyl-CoA  (cytosol)
   Genes: 508451_._16_._peg_._412

6. Propanoyl-CoA:acetyl-CoA C-acyltransferase, EC 2.3.1.176
   Propionyl-CoA + Chenodeoxycholoyl-CoA <=> CoA + 3alpha,7alpha-Dihydroxy-5beta-24-oxocholestanoyl-CoA  (cytosol)
   Genes: 508451_._16_._peg_._412

Genes: 508451_._16_._peg_._1432, 508451_._16_._peg_._412

Subsystem: Primary bile acid biosynthesis